# Fatty acid degradation - Nocardioides sp. TF02-7
KEGG pathway nof00071
Organism: Nocardioides sp. TF02-7 (Prokaryotes > Bacteria > Actinomycetota > Nocardioides)
Genes are placed on KEGG's reference pathway by orthology. The organism may not use every step.
Only part of this genome's gene assignments is listed here.
Class: Metabolism > Lipid metabolism

Reactions:
* Palmitoyl-CoA => trans-Hexadec-2-enoyl-CoA. Palmitoyl-CoA + FAD <=> trans-Hexadec-2-enoyl-CoA + FADH2 (R01279, EC 1.3.8.7). Catalysed by acyl-CoA dehydrogenase: MF408_08325, MF408_21995, MF408_23960.
* trans-Hexadec-2-enoyl-CoA <=> (S)-3-Hydroxyhexadecanoyl-CoA. (S)-3-Hydroxyhexadecanoyl-CoA <=> trans-Hexadec-2-enoyl-CoA + H2O (R04738, EC 4.2.1.17). Catalysed by enoyl-CoA hydratase: MF408_01070.
* Tetradecanoyl-CoA => trans-Tetradec-2-enoyl-CoA. Tetradecanoyl-CoA + FAD <=> trans-Tetradec-2-enoyl-CoA + FADH2 (R03990, EC 1.3.8.7). Catalysed by acyl-CoA dehydrogenase: MF408_08325, MF408_21995, MF408_23960.
* trans-Tetradec-2-enoyl-CoA <=> (S)-3-Hydroxytetradecanoyl-CoA. (S)-3-Hydroxytetradecanoyl-CoA <=> trans-Tetradec-2-enoyl-CoA + H2O (R04740, EC 4.2.1.17). Catalysed by enoyl-CoA hydratase: MF408_01070.
* Lauroyl-CoA => 2-trans-Dodecenoyl-CoA. Lauroyl-CoA + FAD <=> 2-trans-Dodecenoyl-CoA + FADH2 (R03857, EC 1.3.8.7). Catalysed by acyl-CoA dehydrogenase: MF408_08325, MF408_21995, MF408_23960.
* 2-trans-Dodecenoyl-CoA <=> (S)-3-Hydroxydodecanoyl-CoA. (S)-3-Hydroxydodecanoyl-CoA <=> 2-trans-Dodecenoyl-CoA + H2O (R04170, EC 4.2.1.17). Catalysed by enoyl-CoA hydratase: MF408_01070.
* Decanoyl-CoA => trans-Dec-2-enoyl-CoA. Decanoyl-CoA + FAD <=> trans-Dec-2-enoyl-CoA + FADH2 (R04754, EC 1.3.8.7). Catalysed by acyl-CoA dehydrogenase: MF408_08325, MF408_21995, MF408_23960.
* trans-Dec-2-enoyl-CoA <=> (S)-Hydroxydecanoyl-CoA. (S)-Hydroxydecanoyl-CoA <=> trans-Dec-2-enoyl-CoA + H2O (R04744, EC 4.2.1.17). Catalysed by enoyl-CoA hydratase: MF408_01070.
* Octanoyl-CoA => trans-Oct-2-enoyl-CoA. Octanoyl-CoA + FAD <=> trans-Oct-2-enoyl-CoA + FADH2 (R03777, EC 1.3.8.7). Catalysed by acyl-CoA dehydrogenase: MF408_08325, MF408_21995, MF408_23960.
* trans-Oct-2-enoyl-CoA <=> (S)-3-Hydroxyoctanoyl-CoA. (S)-3-Hydroxyoctanoyl-CoA <=> trans-Oct-2-enoyl-CoA + H2O (R04746, EC 4.2.1.17). Catalysed by enoyl-CoA hydratase: MF408_01070.
* Hexanoyl-CoA => trans-Hex-2-enoyl-CoA. Hexanoyl-CoA + FAD <=> trans-Hex-2-enoyl-CoA + FADH2 (R04751, EC 1.3.8.7). Catalysed by acyl-CoA dehydrogenase: MF408_08325, MF408_21995, MF408_23960.
* trans-Hex-2-enoyl-CoA <=> (S)-Hydroxyhexanoyl-CoA. (S)-Hydroxyhexanoyl-CoA <=> trans-Hex-2-enoyl-CoA + H2O (R04749, EC 4.2.1.17). Catalysed by enoyl-CoA hydratase: MF408_01070.
* 3-Oxohexanoyl-CoA <=> Butanoyl-CoA + Acetyl-CoA. Acetyl-CoA + Butanoyl-CoA <=> CoA + 3-Oxohexanoyl-CoA (R01177, EC 2.3.1.9). Catalysed by acetyl-CoA C-acetyltransferase: MF408_16650.
* Butanoyl-CoA => Crotonoyl-CoA. Butanoyl-CoA + FAD <=> FADH2 + Crotonoyl-CoA (R01175, EC 1.3.8.7). Catalysed by acyl-CoA dehydrogenase: MF408_08325, MF408_21995, MF408_23960.
* Crotonoyl-CoA <=> (S)-3-Hydroxybutanoyl-CoA. (S)-3-Hydroxybutanoyl-CoA <=> Crotonoyl-CoA + H2O (R03026, EC 4.2.1.17). Catalysed by enoyl-CoA hydratase: MF408_01070.
* Acetoacetyl-CoA <=> Acetyl-CoA. 2 Acetyl-CoA <=> CoA + Acetoacetyl-CoA (R00238, EC 2.3.1.9). Catalysed by acetyl-CoA C-acetyltransferase: MF408_16650.
* Hexadecanoic acid <=> Palmitoyl-CoA. ATP + Hexadecanoic acid + CoA <=> AMP + Palmitoyl-CoA + Diphosphate (R01280, EC 6.2.1.3). Catalysed by long-chain-fatty-acid---CoA ligase: MF408_00630.
* Primary alcohol <=> Aldehyde. Primary alcohol + NAD+ <=> Aldehyde + NADH + H+ (R00623, EC 1.1.1.1). Catalysed by alcohol dehydrogenase, propanol-preferring: adhP (MF408_17960).

Modules complete in this genome:
* beta-Oxidation, acyl-CoA synthesis (M00086)
